ecModel (SysBioChalmers/EnzymeConstrained_humanModels): C5-branched dibasic acid metabolism
Organism: Homo sapiens
32 reactions and 3 genes.

reaction | equation | compartment | EC | gene rule | PMID
arm_HMR_8662: (arm) | CoA + GTP + itaconate → pmet_HMR_8662 | mitochondria | - | SUCLA2 or SUCLG1 or SUCLG2 | -
HMR_8662No1: (No1) | pmet_HMR_8662 [mitochondria] + 6.8927e-06 prot_Q9P2R7 [extracellular] → GDP [mitochondria] + itaconyl-CoA [mitochondria] + Pi [mitochondria] | several | - | SUCLA2 | -
arm_HMR_8663: (arm) | ADP + itaconyl-CoA + Pi → pmet_HMR_8663 | mitochondria | - | SUCLA2 or SUCLG1 or SUCLG2 | -
HMR_8663No1: (No1) | 1.2626e-05 prot_Q9P2R7 [extracellular] + pmet_HMR_8663 [mitochondria] → ATP [mitochondria] + CoA [mitochondria] + itaconate [mitochondria] | several | - | SUCLA2 | -
arm_HMR_8663_REV: (reversible) (arm) | ATP + CoA + itaconate → pmet_HMR_8663_REV | mitochondria | - | SUCLA2 or SUCLG1 or SUCLG2 | -
HMR_8663_REVNo1: (reversible) (No1) | 4.7241e-06 prot_Q9P2R7 [extracellular] + pmet_HMR_8663_REV [mitochondria] → ADP [mitochondria] + itaconyl-CoA [mitochondria] + Pi [mitochondria] | several | - | SUCLA2 | -
arm_HMR_8662_REV: (reversible) (arm) | GDP + itaconyl-CoA + Pi → pmet_HMR_8662_REV | mitochondria | - | SUCLA2 or SUCLG1 or SUCLG2 | -
HMR_8662_REVNo1: (reversible) (No1) | 9.9206e-07 prot_Q9P2R7 [extracellular] + pmet_HMR_8662_REV [mitochondria] → CoA [mitochondria] + GTP [mitochondria] + itaconate [mitochondria] | several | - | SUCLA2 | -
HMR_8662_REVNo2: (reversible) (No2) | 9.9206e-07 prot_P53597 [extracellular] + pmet_HMR_8662_REV [mitochondria] → CoA [mitochondria] + GTP [mitochondria] + itaconate [mitochondria] | several | - | SUCLG1 | -
HMR_8662_REVNo3: (reversible) (No3) | 1.6947e-05 prot_Q96I99 [extracellular] + pmet_HMR_8662_REV [mitochondria] → CoA [mitochondria] + GTP [mitochondria] + itaconate [mitochondria] | several | - | SUCLG2 | -
HMR_8663_REVNo2: (reversible) (No2) | 4.7241e-06 prot_P53597 [extracellular] + pmet_HMR_8663_REV [mitochondria] → ADP [mitochondria] + itaconyl-CoA [mitochondria] + Pi [mitochondria] | several | - | SUCLG1 | -
HMR_8663_REVNo3: (reversible) (No3) | 1.6947e-05 prot_Q96I99 [extracellular] + pmet_HMR_8663_REV [mitochondria] → ADP [mitochondria] + itaconyl-CoA [mitochondria] + Pi [mitochondria] | several | - | SUCLG2 | -
HMR_8663No2: (No2) | 1.2626e-05 prot_P53597 [extracellular] + pmet_HMR_8663 [mitochondria] → ATP [mitochondria] + CoA [mitochondria] + itaconate [mitochondria] | several | - | SUCLG1 | -
HMR_8663No3: (No3) | 1.6947e-05 prot_Q96I99 [extracellular] + pmet_HMR_8663 [mitochondria] → ATP [mitochondria] + CoA [mitochondria] + itaconate [mitochondria] | several | - | SUCLG2 | -
HMR_8662No2: (No2) | pmet_HMR_8662 [mitochondria] + 6.8927e-06 prot_P53597 [extracellular] → GDP [mitochondria] + itaconyl-CoA [mitochondria] + Pi [mitochondria] | several | - | SUCLG1 | -
HMR_8662No3: (No3) | pmet_HMR_8662 [mitochondria] + 1.6947e-05 prot_Q96I99 [extracellular] → GDP [mitochondria] + itaconyl-CoA [mitochondria] + Pi [mitochondria] | several | - | SUCLG2 | -
arm_HMR_8667: (arm) | ADP + mesaconyl-CoA + Pi → pmet_HMR_8667 | mitochondria | - | SUCLA2 or SUCLG1 or SUCLG2 | -
HMR_8667No1: (No1) | 1.2626e-05 prot_Q9P2R7 [extracellular] + pmet_HMR_8667 [mitochondria] → ATP [mitochondria] + CoA [mitochondria] + mesaconate [mitochondria] | several | - | SUCLA2 | -
arm_HMR_8668: (arm) | CoA + GTP + mesaconate → pmet_HMR_8668 | mitochondria | - | SUCLA2 or SUCLG1 or SUCLG2 | -
HMR_8668No1: (No1) | 6.8927e-06 prot_Q9P2R7 [extracellular] + pmet_HMR_8668 [mitochondria] → GDP [mitochondria] + mesaconyl-CoA [mitochondria] + Pi [mitochondria] | several | - | SUCLA2 | -
arm_HMR_8668_REV: (reversible) (arm) | GDP + mesaconyl-CoA + Pi → pmet_HMR_8668_REV | mitochondria | - | SUCLA2 or SUCLG1 or SUCLG2 | -
HMR_8668_REVNo1: (reversible) (No1) | 9.9206e-07 prot_Q9P2R7 [extracellular] + pmet_HMR_8668_REV [mitochondria] → CoA [mitochondria] + GTP [mitochondria] + mesaconate [mitochondria] | several | - | SUCLA2 | -
arm_HMR_8667_REV: (reversible) (arm) | ATP + CoA + mesaconate → pmet_HMR_8667_REV | mitochondria | - | SUCLA2 or SUCLG1 or SUCLG2 | -
HMR_8667_REVNo1: (reversible) (No1) | 4.7241e-06 prot_Q9P2R7 [extracellular] + pmet_HMR_8667_REV [mitochondria] → ADP [mitochondria] + mesaconyl-CoA [mitochondria] + Pi [mitochondria] | several | - | SUCLA2 | -
HMR_8667_REVNo2: (reversible) (No2) | 4.7241e-06 prot_P53597 [extracellular] + pmet_HMR_8667_REV [mitochondria] → ADP [mitochondria] + mesaconyl-CoA [mitochondria] + Pi [mitochondria] | several | - | SUCLG1 | -
HMR_8667_REVNo3: (reversible) (No3) | 1.6947e-05 prot_Q96I99 [extracellular] + pmet_HMR_8667_REV [mitochondria] → ADP [mitochondria] + mesaconyl-CoA [mitochondria] + Pi [mitochondria] | several | - | SUCLG2 | -
HMR_8668_REVNo2: (reversible) (No2) | 9.9206e-07 prot_P53597 [extracellular] + pmet_HMR_8668_REV [mitochondria] → CoA [mitochondria] + GTP [mitochondria] + mesaconate [mitochondria] | several | - | SUCLG1 | -
HMR_8668_REVNo3: (reversible) (No3) | 1.6947e-05 prot_Q96I99 [extracellular] + pmet_HMR_8668_REV [mitochondria] → CoA [mitochondria] + GTP [mitochondria] + mesaconate [mitochondria] | several | - | SUCLG2 | -
HMR_8668No2: (No2) | 6.8927e-06 prot_P53597 [extracellular] + pmet_HMR_8668 [mitochondria] → GDP [mitochondria] + mesaconyl-CoA [mitochondria] + Pi [mitochondria] | several | - | SUCLG1 | -
HMR_8668No3: (No3) | 1.6947e-05 prot_Q96I99 [extracellular] + pmet_HMR_8668 [mitochondria] → GDP [mitochondria] + mesaconyl-CoA [mitochondria] + Pi [mitochondria] | several | - | SUCLG2 | -
HMR_8667No2: (No2) | 1.2626e-05 prot_P53597 [extracellular] + pmet_HMR_8667 [mitochondria] → ATP [mitochondria] + CoA [mitochondria] + mesaconate [mitochondria] | several | - | SUCLG1 | -
HMR_8667No3: (No3) | 1.6947e-05 prot_Q96I99 [extracellular] + pmet_HMR_8667 [mitochondria] → ATP [mitochondria] + CoA [mitochondria] + mesaconate [mitochondria] | several | - | SUCLG2 | -

Genes: SUCLA2, SUCLG1, SUCLG2